Exchange and demand reactions in Bacteroides stercoris ATCC 43183
Subsystem of . (ModelSEED/MicrobiomeNotebooks), a genome-scale metabolic model of Bacteroides stercoris ATCC 43183. It holds 72 reactions.

Boundary reactions, extracellular, both ways: Deoxycytidine; Fe2+; Enterobactin; Thymidine; Putrescine; Phosphate; Formate; Zn2+; Phosphonate; H2; n-Butanol; Dulcose; fe3; Fe-enterochlin; H+; Mg; Hg2+; D-Lactate; Deoxyadenosine; Mn2+; Methanol; Calomide; XAN; Deoxyguanosine; H2S2O3; D-Galacturonate; Cu2+; Cl-; Xylose; Acetate; L-Rhamnose; CO2; Sulfate; Ethanol; Pyruvate; H2S; Glucuronate; Na+; Acetaldehyde; O2; L-Lysine; Cytidine; (R)-1,2-Propanediol; H2O; Sulfite; Pb; Deoxyuridine; PPi; K+; D-Glucose; Urea; Spermidine; Inosine; Cbl; Cd2+; Adenosine; Uridine; Guanosine; NH3; Vitamin B12; chromate; Melibiose; Adenine; Deoxyinosine; Tetrathionate; Glycerol-3-phosphate; Galactose.

Boundary reactions, cytosol, leaves the system: p-Cresol; S-Adenosyl-4-methylthio-2-oxobutanoate; 5'-Deoxyadenosine; Biomass; glycogen(n-1).